One subsystem of 162156.0 (lanl/friendlyNets), a genome-scale metabolic model of uncultured Bacteroides sp.: 14 reactions and 14 genes.
The model file names no subsystems; reactions are grouped by the subsystem or pathway that their identifiers have in BiGG, VMH, KEGG or MetaCyc, so a group may be only a fragment of its pathway.

- D-fructose-1-phosphate <=> D-Glyceraldehyde + Glycerone-phosphate in the cytosol. D-Fructose 1-phosphate D-glyceraldehyde-3-phosphate-lyase (EC 4.1.2.13), encoded by SCJ00615.1 or SCJ17140.1.
- L-Fuculose1-phosphate <=> L-Lactaldehyde + Glycerone-phosphate in the cytosol. L-Fuculose-1-phosphate lactaldehyde-lyase (EC 4.1.2.17), encoded by SCJ86177.1.
- L-Rhamnulose 1-phosphate <=> Glycerone-phosphate + L-Lactaldehyde in the cytosol. L-Rhamnulose-1-phosphate lactaldehyde-lyase (EC 4.1.2.19), encoded by SCI39733.1.
- GDP-L-fucose + NADP <=> NADPH + H+ + GDP-4-dehydro-D-rhamnose in the cytosol. GDP-L-fucose:NADP+ 4-oxidoreductase (3,5-epimerizing) (EC 1.1.1.271), encoded by SCJ06774.1 or SCJ98751.1.
- L-Fucose <=> L-Fuculose in the cytosol. L-fucose aldose-ketose-isomerase (EC 5.3.1.25, 5.3.1.3), encoded by SCJ86161.1.
- L-Fuculose + ATP => L-Fuculose1-phosphate + ADP + H+ in the cytosol. ATP:L-fuculose 1-phosphotransferase (EC 2.7.1.51), encoded by SCJ86189.1.
- L-Rhamnose <=> L-Rhamnulose in the cytosol. L-Rhamnose ketol-isomerase (EC 5.3.1.14), encoded by SCI39816.1.
- L-Rhamnulose + ATP => L-Rhamnulose 1-phosphate + ADP + H+ in the cytosol. ATP:L-rhamnulose 1-phosphotransferase (EC 2.7.1.5), encoded by SCI39858.1.
- beta-L-Rhamnose <=> L-Rhamnulose in the cytosol. L-Rhamnose ketol-isomerase (EC 5.3.1.14), encoded by SCI39816.1.
- alpha-L-Rhamnose <=> L-Rhamnulose in the cytosol. L-Rhamnose ketol-isomerase (EC 5.3.1.14), encoded by SCI39816.1.
- D-mannose-6-phosphate <=> D-Mannose1-phosphate in the cytosol. D-Mannose 6-phosphate 1,6-phosphomutase (EC 5.4.2.8), encoded by SCK01315.1.
- D-Mannose1-phosphate + GTP => PPi + GDP-mannose in the cytosol. GTP:alpha-D-mannose-1-phosphate guanylyltransferase (EC 2.7.7.13), encoded by SCJ58939.1.
- GDP-mannose => H2O + GDP-4-dehydro-D-rhamnose in the cytosol. GDP-mannose 4,6-hydro-lyase (GDP-4-dehydro-6-deoxy-D-mannose-forming) (EC 4.2.1.47), encoded by SCJ98747.1 or SCJ06724.1.
- GDP + D-Mannose1-phosphate => Phosphate + GDP-mannose in the cytosol. GDP:D-mannose-1-phosphate guanylyltransferase (EC 2.7.7.22), encoded by SCJ58939.1.

Subsystem: Fructose and mannose metabolism